One subsystem of Path2Models BMID000000141098, a genome-scale metabolic model of Staphylococcus aureus (strain NCTC 8325): 6 reactions and 10 genes.
The model assigns no subsystems; reactions are grouped by the KEGG pathway of their KEGG reaction, so a group may be only a fragment of its pathway. Arrows are two-way because the pipeline did not curate directions.

1. R03898, EC 4.2.1.35
   H2O + citraconate(2-) <-> D-erythro-3-methylmalate(2-)  (intracellular)
   Genes: SAOUHSC_02287 or leuD [SAOUHSC_02288]
   KEGG R03898

2. (2R,3S)-3-methylmalate:NAD+ oxidoreductase, EC 1.1.1.85, 1.1.1.n5
   NADH(2-) + CO(2) + 2-oxobutanoate <-> D-erythro-3-methylmalate(2-) + NAD(+)  (intracellular)
   Genes: SAOUHSC_02286
   KEGG R00994

3. (R)-2-Methylmalate hydro-lyase, EC 4.2.1.35
   H2O + citraconate(2-) <-> D-citramalate(2-)  (intracellular)
   Genes: SAOUHSC_02287 or leuD [SAOUHSC_02288]
   KEGG R03896

4. pyruvate:pyruvate acetaldehydetransferase (decarboxylating), EC 2.2.1.6, 4.1.3.18
   H(+) + 2 pyruvate <-> CO(2) + 2-acetyllactate  (intracellular)
   Genes: SAOUHSC_02282 or SAOUHSC_02283 or SAOUHSC_02468
   KEGG R00006, R00226

5. 2-Acetolactate carboxy-lyase, EC 4.1.1.5
   H(+) + 2-acetyllactate <-> CO(2) + (R)-acetoin  (intracellular)
   Genes: SAOUHSC_02467 or SAOUHSC_02921
   KEGG R02947, R02948

6. Itaconate:CoA ligase (ADP-forming), EC 6.2.1.5
   CoA + itaconate(2-) + ATP <-> itaconyl-CoA(5-) + ADP + phosphate  (intracellular)
   Genes: sucC [SAOUHSC_01216] or SAOUHSC_01218
   KEGG R02404

Genes: SAOUHSC_02287, leuD, SAOUHSC_02286, SAOUHSC_02282, SAOUHSC_02283, SAOUHSC_02468, SAOUHSC_02467, SAOUHSC_02921, sucC, SAOUHSC_01218

Subsystem: C5-Branched dibasic acid metabolism